One subsystem of P.put_malonate (SBGlab/introduccion_a_FLYCOP), a genome-scale metabolic model of Pseudomonas putida KT2440: 4 reactions and 4 genes.
The model file names no subsystems; reactions are grouped by the subsystem or pathway that their identifiers have in BiGG, VMH, KEGG or MetaCyc, so a group may be only a fragment of its pathway.

1. Gallic acid dioxygenase
   Gallic acid + O2 => 2 H+ + 4-oxalomesaconate (keto form)  (cytosol)
   Genes: PP_2518

2. 4 oxalmesaconate isomerase, EC 5.3.3.10
   4-oxalomesaconate (keto form) <=> 4-Carboxy-2-hydroxyhexa-2,4-dienedioate  (cytosol)
   Genes: PP_2513

3. 4 oxalmesaconate hydratase, EC 4.2.1.80
   H2O + 4-Carboxy-2-hydroxyhexa-2,4-dienedioate => 4-oxalcitromalate  (cytosol)
   Genes: PP_2515

4. 4 oxalcitromalate aldolase, EC 4.1.3.17
   4-oxalcitromalate => Oxaloacetate + Pyruvate  (cytosol)
   Genes: PP_2514

Genes: PP_2518, PP_2514, PP_2515, PP_2513

Subsystem: Aromatic Compounds Degradation, Gallic acid Metabolism